Model Exported from COBRA Toolbox (hongzhonglu/yeast_GEM_multi_omics_analysis): Transport [c, vm]
Organism: Saccharomyces cerevisiae S288C
14 reactions and 1 gene.

1. H2O transport, cytoplasm-vacuolar membrane (r_3648)
   H2O (s_0803) <-> H2O (s_2976)  (cytoplasm)

2. phosphate transport, cytoplasm-vacuolar membrane (r_3649)
   phosphate (s_1322) <-> phosphate (s_2977)  (cytoplasm)
   Genes: PHO91

3. H+ transport, cytoplasm-vacuolar membrane (r_3650)
   H+ (s_0794) <-> H+ (s_3164)  (cytoplasm)

4. ATP transport, cytoplasm-vacuolar membrane (r_3651)
   ATP (s_0434) <-> ATP (s_3341)  (cytoplasm)

5. ADP transport, cytoplasm-vacuolar membrane (r_3652)
   ADP (s_0394) <-> ADP (s_3342)  (cytoplasm)

6. carbon dioxide transport, cytoplasm-vacuolar membrane (r_3653)
   carbon dioxide (s_0456) <-> carbon dioxide (s_3165)  (cytoplasm)

7. 1-phosphatidyl-1D-myo-inositol 3,5-bisphosphate (1-16:0, 2-16:1) transport, vacuolar membrane-cytoplasm (r_3654)
   1-phosphatidyl-1D-myo-inositol 3,5-bisphosphate (1-16:0, 2-16:1) (s_3416) <-> 1-phosphatidyl-1D-myo-inositol 3,5-bisphosphate (1-16:0, 2-16:1) (s_3600)  (cytoplasm)

8. 1-phosphatidyl-1D-myo-inositol 3,5-bisphosphate (1-16:1, 2-16:1) transport, vacuolar membrane-cytoplasm (r_3655)
   1-phosphatidyl-1D-myo-inositol 3,5-bisphosphate (1-16:1, 2-16:1) (s_3417) <-> 1-phosphatidyl-1D-myo-inositol 3,5-bisphosphate (1-16:1, 2-16:1) (s_3601)  (cytoplasm)

9. 1-phosphatidyl-1D-myo-inositol 3,5-bisphosphate (1-18:0, 2-16:1) transport, vacuolar membrane-cytoplasm (r_3656)
   1-phosphatidyl-1D-myo-inositol 3,5-bisphosphate (1-18:0, 2-16:1) (s_3418) <-> 1-phosphatidyl-1D-myo-inositol 3,5-bisphosphate (1-18:0, 2-16:1) (s_3602)  (cytoplasm)

10. 1-phosphatidyl-1D-myo-inositol 3,5-bisphosphate (1-18:1, 2-16:1) transport, vacuolar membrane-cytoplasm (r_3657)
   1-phosphatidyl-1D-myo-inositol 3,5-bisphosphate (1-18:1, 2-16:1) (s_3419) <-> 1-phosphatidyl-1D-myo-inositol 3,5-bisphosphate (1-18:1, 2-16:1) (s_3603)  (cytoplasm)

11. 1-phosphatidyl-1D-myo-inositol 3,5-bisphosphate (1-16:0, 2-18:1) transport, vacuolar membrane-cytoplasm (r_3658)
   1-phosphatidyl-1D-myo-inositol 3,5-bisphosphate (1-16:0, 2-18:1) (s_3420) <-> 1-phosphatidyl-1D-myo-inositol 3,5-bisphosphate (1-16:0, 2-18:1) (s_3604)  (cytoplasm)

12. 1-phosphatidyl-1D-myo-inositol 3,5-bisphosphate (1-16:1, 2-18:1) transport, vacuolar membrane-cytoplasm (r_3659)
   1-phosphatidyl-1D-myo-inositol 3,5-bisphosphate (1-16:1, 2-18:1) (s_3421) <-> 1-phosphatidyl-1D-myo-inositol 3,5-bisphosphate (1-16:1, 2-18:1) (s_3605)  (cytoplasm)

13. 1-phosphatidyl-1D-myo-inositol 3,5-bisphosphate (1-18:0, 2-18:1) transport, vacuolar membrane-cytoplasm (r_3660)
   1-phosphatidyl-1D-myo-inositol 3,5-bisphosphate (1-18:0, 2-18:1) (s_3422) <-> 1-phosphatidyl-1D-myo-inositol 3,5-bisphosphate (1-18:0, 2-18:1) (s_3606)  (cytoplasm)

14. 1-phosphatidyl-1D-myo-inositol 3,5-bisphosphate (1-18:1, 2-18:1) transport, vacuolar membrane-cytoplasm (r_3661)
   1-phosphatidyl-1D-myo-inositol 3,5-bisphosphate (1-18:1, 2-18:1) (s_3423) <-> 1-phosphatidyl-1D-myo-inositol 3,5-bisphosphate (1-18:1, 2-18:1) (s_3607)  (cytoplasm)